Limonene and pinene degradation in Chlorobium tepidum (strain ATCC 49652 / DSM 12025 / TLS)
Subsystem of Path2Models BMID000000141427, a genome-scale metabolic model of Chlorobium tepidum (strain ATCC 49652 / DSM 12025 / TLS). It holds 1 reaction and 1 gene.
The model assigns no subsystems; reactions are grouped by the KEGG pathway of their KEGG reaction, so a group may be only a fragment of its pathway. Arrows are two-way because the pipeline did not curate directions.

1. Aldehyde:NAD+ oxidoreductase (MNXR4546_i), EC 1.2.1.3
   H2O + perillyl aldehyde + NAD(+) <=> 2 H(+) + NADH(2-) + perillate  (intracellular)
   Genes: CT1886